Lactobacillus rhamnosus strain R19-3 (Tjmoutinho/Lactobacillus), a genome-scale metabolic model of Lacticaseibacillus rhamnosus: subsystems with one or two reactions
The model file names no subsystems; reactions are grouped by the subsystem or pathway that their identifiers have in BiGG, VMH, KEGG or MetaCyc, so a group may be only a fragment of its pathway.

1. trans-2-Methyl-5-isopropylhexa-2,5-dienal dehydrogenase, EC 1.2.1.-
   H2O + NAD + trans-2-Methyl-5-isopropylhexa-2,5-dienal ⇌ NADH + 2 H+ + trans-2-Methyl-5-isopropylhexa-2,5-dienoic acid  (cytosol)
   Genes: 47715_._137_._peg_._1887
2. cis-2-Methyl-5-isopropylhexa-2,5-dienal dehydrogenase, EC 1.2.1.-
   H2O + NAD + cis-2-Methyl-5-isopropylhexa-2,5-dienal ⇌ NADH + 2 H+ + cis-2-Methyl-5-isopropylhexa-2,5-dienoic acid  (cytosol)
   Genes: 47715_._137_._peg_._1887
Subsystem: Limonene and pinene degradation

1. S-ribosylhomocysteine lyase, EC 4.4.1.21
   S-Ribosylhomocysteine → Homocysteine + 4-5-dihydroxy-2-3-pentanedione  (cytosol)
   Genes: 47715_._137_._peg_._1298
Subsystem: S-adenosyl-L-methionine cycle I

1. Guanosine aminohydrolase, EC 3.5.4.15
   H2O + H+ + Guanosine ⇌ NH3 + Xanthosine  (cytosol)
   Genes: 47715_._137_._peg_._2459
Subsystem: superpathway of purines degradation in plants

1. sn-glycerol 3-phosphate:ubiquinone-8 oxidoreductase, EC 1.1.5.3, 1.1.99.5
   Glycerol-3-phosphate + Ubiquinone-8 → Glycerone-phosphate + Ubiquinol-8  (cytosol)
   Genes: 47715_._137_._peg_._1917 or 47715_._137_._peg_._728
2. anaerobic glycerol-3-phosphate dehydrogenase, EC 1.1.5.3, 1.1.99.5
   Glycerol-3-phosphate + 2-Demethylmenaquinone 8 → Glycerone-phosphate + 2-Demethylmenaquinol 8  (cytosol)
   Genes: 47715_._137_._peg_._1917 or 47715_._137_._peg_._728
Subsystem: glycerol-3-phosphate to cytochrome bo oxidase electron transfer

1. D-arabinose-5-phosphate aldose-ketose-isomerase, EC 5.3.1.13
   D-Arabinose5-phosphate ⇌ D-Ribulose5-phosphate  (cytosol)
   Genes: 47715_._137_._peg_._524
Subsystem: superpathway of (Kdo)2-lipid A biosynthesis

1. diphosphate phosphohydrolase, EC 3.6.1.1
   H2O + PPi → 2 Phosphate + H+  (cytosol)
   Genes: 47715_._137_._peg_._2472
Subsystem: (aminomethyl)phosphonate degradation

1. N-Acetyl-beta-alanine amidohydrolase, EC 3.5.1.21
   H2O + N-Acetyl-beta-alanine ⇌ Acetate + beta-Alanine  (cytosol)
   Genes: 47715_._137_._peg_._1124 or 47715_._137_._peg_._1786
2. beta-alanyl-CoA ammonia-lyase (acryloyl-CoA-forming), EC 4.3.1.6
   beta-Alanyl-CoA ⇌ NH3 + Acrylyl-CoA  (cytosol)
   Genes: 47715_._137_._peg_._648
Subsystem: beta-Alanine metabolism

1. CTP:ethanolamine-phosphate cytidylyltransferase, EC 2.7.7.14
   CTP + Ciliatine ⇌ PPi + H+ + CMPciliatine  (cytosol)
   Genes: 47715_._137_._peg_._860
Subsystem: Phosphonate and phosphinate metabolism

1. 2-deoxy-D-gluconate 3-dehydrogenase, EC 1.1.1.125
   NAD + 2-Deoxy-D-gluconate ⇌ NADH + H+ + 3-Dehydro-2-deoxy-D-gluconate  (cytosol)
   Genes: 47715_._137_._peg_._525
Subsystem: 2-deoxy-D-glucose 6-phosphate degradation

1. N-(D-1-carboxyethyl)-beta-alanine:NAD+ oxidoreductase (beta-alanine-forming), EC 1.5.1.26
   H2O + NAD + beta-Alanopine ⇌ NADH + Pyruvate + H+ + beta-Alanine  (cytosol)
   Genes: 47715_._137_._peg_._2337
Subsystem: pyruvate fermentation to opines

1. Acetyl-CoA:acetyl-CoA C-acetyltransferase, EC 2.3.1.9
   2 Acetyl-CoA ⇌ CoA + Acetoacetyl-CoA  (cytosol)
   Genes: 47715_._137_._peg_._1146 or 47715_._137_._peg_._1146
2. primary_alcohol:NAD+ oxidoreductase, EC 1.1.1.1, 1.1.1.71
   NAD + 1-Alcohol ⇌ NADH + H+ + RCHO  (cytosol)
   Genes: 47715_._137_._peg_._1291 or 47715_._137_._peg_._508
Subsystem: Fatty Acid Degradation

1. rxn07312, EC 2.1.1.41
   S-Adenosyl-L-methionine + Cycloartenol ⇌ S-Adenosyl-homocysteine + H+ + 24-Methylenecycloartanol  (cytosol)
   Genes: 47715_._137_._peg_._2336
2. S-Adenosyl-L-methionine:zymosterol C-methyltransferase, EC 2.1.1.41
   S-Adenosyl-L-methionine + Zymosterol ⇌ S-Adenosyl-homocysteine + H+ + Fecosterol  (cytosol)
   Genes: 47715_._137_._peg_._2336
Subsystem: Steroid biosynthesis

1. sucrose:sucrose 1'-beta-D-fructosyltransferase, EC 2.4.1.99
   2 Sucrose ⇌ D-Glucose + 1F-beta-D-Fructosylsucrose  (cytosol)
   Genes: 47715_._137_._peg_._1126 or 47715_._137_._peg_._592
Subsystem: fructan biosynthesis

1. glycerol transport in/out via diffusion reversible
   Glycerol [cytosol] ⇌ Glycerol [extracellular]
   Genes: 47715_._137_._peg_._1264 or 47715_._137_._peg_._1916 or 47715_._137_._peg_._729
Subsystem: glycerol degradation I

1. ATP:3'-dephospho-CoA 5-triphosphoribosyltransferase, EC 2.4.2.52, 2.7.8.25
   ATP + Dephospho-CoA ⇌ Adenine + 2'-(5''-triphosphoribosyl)-3'-dephospho-CoA  (cytosol)
   Genes: 47715_._137_._peg_._2580
Subsystem: citrate lyase activation

1. rxn03762, EC 2.5.1.66
   L-Arginine + Glyceraldehyde3-phosphate ⇌ Phosphate + H+ + L-N2-(2-Carboxyethyl)arginine  (cytosol)
   Genes: 47715_._137_._peg_._1474
Subsystem: Clavulanic acid biosynthesis

1. Acylamide aminohydrolase, EC 3.5.1.4
   H2O + Benzamide → NH3 + Benzoate  (cytosol)
   Genes: 47715_._137_._peg_._3104
Subsystem: Aminobenzoate degradation

1. acetyl-CoA:acetoacetyl-CoA C-acetyltransferase (thioester-hydrolysing, carboxymethyl-forming), EC 2.3.3.10, 4.1.3.5
   H2O + Acetyl-CoA + Acetoacetyl-CoA → CoA + H+ + HMG-CoA  (cytosol)
   Genes: 47715_._137_._peg_._1148
Subsystem: Synthesis and degradation of ketone bodies

1. Glutathione: 15-HPETE oxidoreductase, EC 1.11.1.9
   2 GSH + 15(S)-HPETE ⇌ H2O + Oxidized glutathione + 15(S)-HETE  (cytosol)
   Genes: 47715_._137_._peg_._395
2. Glutathione: 5-HPETE oxidoreductase, EC 1.11.1.9
   2 GSH + 5(S)-HPETE ⇌ H2O + Oxidized glutathione + 5-HETE  (cytosol)
   Genes: 47715_._137_._peg_._395
Subsystem: Arachidonic acid metabolism

1. rxn07261, EC 2.7.8.1
   CMP + 2 H+ + Plasmenylethanolamine ⇌ CDPethanolamine + 1-Alkenyl-2-acylglycerol  (cytosol)
   Genes: 47715_._137_._peg_._1643
2. CDPethanolamine:1-alkyl-2-acylglycerol ethanolaminephosphotransferase, EC 2.7.8.1
   CDPethanolamine + 1-Alkyl-2-acylglycerol ⇌ CMP + 2 H+ + 1-Alkyl-2-acylglycerophosphoethanolamine  (cytosol)
   Genes: 47715_._137_._peg_._1643
Subsystem: Ether lipid metabolism

1. ATP:lipoate adenylyltransferase, EC 2.7.7.63
   ATP + Lipoate ⇌ PPi + Lipoyl-AMP  (cytosol)
   Genes: 47715_._137_._peg_._1028
Subsystem: Lipoic acid metabolism

1. UDP galactose:undecaprenyl-phosphate galactose phosphotransferase, EC 2.7.8.6
   UDP-galactose + Undecaprenylphosphate ⇌ UMP + alpha-D-Galactosyl-diphosphoundecaprenol  (cytosol)
   Genes: 47715_._137_._peg_._22 or 47715_._137_._peg_._62
Subsystem: succinoglycan biosynthesis

1. selenophosphate:L-seryl-tRNASec selenium transferase, EC 2.9.1.1
   H+ + Selenophosphate + L-Seryl-tRNA(Sec) ⇌ Phosphate + L-Selenocysteinyl-tRNA(Sec)  (cytosol)
   Genes: 47715_._137_._peg_._301 or 47715_._137_._peg_._854
Subsystem: Selenocompound metabolism

1. L-ascorbate 6-phosphate lactonase, EC 3.1.1.-
   H2O + L-Ascorbate 6-phosphate → 3-keto-L-gulonate-6-phosphate  (cytosol)
   Genes: 47715_._137_._peg_._2196 or 47715_._137_._peg_._573
2. rxn07493, EC 2.7.7.-, 2.7.7.69
   Phosphate + H+ + GDP-L-galactose ⇌ GDP + L-Galactose 1-phosphate  (cytosol)
   Genes: 47715_._137_._peg_._2333
Subsystem: Ascorbate and aldarate metabolism

1. rxn03921, EC 1.2.1.-
   H2O + NAD + 1-Hydroxy-2-naphthaldehyde ⇌ NADH + 2 H+ + 1-Hydroxy-2-naphthoate  (cytosol)
   Genes: 47715_._137_._peg_._1887
2. 2-formylbenzoate:NAD+ oxidoreductase, EC 1.2.1.78
   H2O + NAD + o-Formylbenzoic acid ⇌ NADH + 2 H+ + Phthalate  (cytosol)
   Genes: 47715_._137_._peg_._1887
Subsystem: Polycyclic aromatic hydrocarbon degradation

1. 6-Amino-2-oxohexanoate cyclation
   2-Oxo-6-aminocaproate → H2O + H+ + delta1-Piperideine-2-carboxylate  (cytosol)
2. N2-(D-1-carboxylethyl)-L-lysine:NADP+ oxidoreductase (L-lysine-forming), EC 1.5.1.16
   H2O + NADP + Lysopine ⇌ NADPH + Pyruvate + L-Lysine + H+  (cytosol)
   Genes: 47715_._137_._peg_._1123
Subsystem: Lysine degradation

1. S-Adenosyl-L-methionine:5,7,4'-trihydroxyflavone 4'-O-methyltransferase, EC 2.1.1.75
   S-Adenosyl-L-methionine + Apigenin ⇌ S-Adenosyl-homocysteine + H+ + Acacetin  (cytosol)
   Genes: 47715_._137_._peg_._131
Subsystem: Flavone and flavonol biosynthesis

1. Farnesyl diphosphate:Isopentenyl diphosphate farnesyl cistransferase, EC 2.5.1.-
   Isopentenyldiphosphate + Farnesyldiphosphate → PPi + H+ + trans,trans,cis-Geranylgeranyl diphosphate  (cytosol)
   Genes: 47715_._137_._peg_._968
Subsystem: rubber biosynthesis

1. nitrite:NADP+ oxidoreductase, EC 1.7.1.2, 1.7.1.3
   H2O + NADP + Nitrite ⇌ NADPH + H+ + Nitrate  (cytosol)
   Genes: 47715_._137_._peg_._376
Subsystem: Nitrogen metabolism

1. dimethylallyl-diphosphate:leachianone-G 2''-dimethylallyltransferase, EC 2.5.1.71
   DMAPP + Leachianone G ⇌ PPi + H+ + Sophoraflavanone G  (cytosol)
   Genes: 47715_._137_._peg_._891
Subsystem: sophoraflavanone G biosynthesis

1. Phosphoenolpyruvate:glycerone phosphotransferase, EC 2.7.1.121
   Phosphoenolpyruvate + Glycerone ⇌ Pyruvate + Glycerone-phosphate  (cytosol)
   Genes: 47715_._137_._peg_._3068 or 47715_._137_._peg_._3068 or 47715_._137_._peg_._3066 or 47715_._137_._peg_._3065
Subsystem: glycerol degradation V

1. rxn11040, EC 1.1.1.343, 1.1.1.44
   NAD + 6-Phospho-D-gluconate ⇌ NADH + CO2 + D-Ribulose5-phosphate  (cytosol)
   Genes: 47715_._137_._peg_._1672 or 47715_._137_._peg_._866
Subsystem: heterolactic fermentation

1. F(1)-ATPase, EC 3.6.3.14, 7.1.2.2
   ADP [cytosol] + Phosphate [cytosol] + 4 H+ [extracellular] ⇌ H2O [cytosol] + ATP [cytosol] + 3 H+ [cytosol]
   Genes: 47715_._137_._peg_._2571 and 47715_._137_._peg_._2572 and 47715_._137_._peg_._2574 and 47715_._137_._peg_._2575 and 47715_._137_._peg_._2576
Subsystem: ATP biosynthesis

1. alanine racemase, EC 5.1.1.1
   L-Alanine ⇌ D-Alanine  (cytosol)
   Genes: 47715_._137_._peg_._2700 or 47715_._137_._peg_._1688
2. D-AlanineD-Alanine ligase (ADP-forming), EC 6.3.2.4
   ATP + 2 D-Alanine → ADP + Phosphate + H+ + Ala-Ala  (cytosol)
Subsystem: D-Alanine metabolism

1. CTP:3-deoxy-D-manno-octulosonate cytidylyltransferase, EC 2.7.7.38
   CTP + KDO → PPi + H+ + CMP-KDO  (cytosol)
   Genes: 47715_._137_._peg_._969
Subsystem: Lipopolysaccharide biosynthesis

1. D-lactate dehydrogenase, EC 1.1.-.-, 1.1.2.4, 1.1.5.-
   D-Lactate + Ubiquinone-8 → Pyruvate + Ubiquinol-8  (cytosol)
   Genes: 47715_._137_._peg_._1900 or 47715_._137_._peg_._191 or 47715_._137_._peg_._2356
Subsystem: superpathway of methylglyoxal degradation

1. dihydronicotinamide adenine dinucleotide-coenzyme Q reductase, EC 1.6.5.2, 1.6.5.3, 1.6.5.9
   NADH + H+ + Ubiquinone-8 → NAD + Ubiquinol-8  (cytosol)
   Genes: 47715_._137_._peg_._1478
Subsystem: aerobic respiration I (cytochrome c)

1. 2'-hydroxybiphenyl-2-sulfinate sulfohydrolase, EC 3.13.1.3
   H2O + 2'-Hydroxybiphenyl-2-sulfinate ⇌ Sulfite + 2-Biphenylol  (cytosol)
   Genes: 47715_._137_._peg_._2182 or 47715_._137_._peg_._2183 or 47715_._137_._peg_._511
Subsystem: dibenzothiophene desulfurization

1. 3-Ketolactose galactohydrolase, EC 3.2.1.23
   H2O + 3-Ketolactose ⇌ beta-D-Glucose + 3-Keto-beta-D-galactose  (cytosol)
   Genes: 47715_._137_._peg_._1785
Subsystem: lactose degradation II

1. violaxanthin-neoxanthin isomerase (epoxide-opening), EC 5.3.99.9
   Violaxanthin ⇌ Neoxanthin  (cytosol)
   Genes: 47715_._137_._peg_._168 or 47715_._137_._peg_._2447
2. violaxanthin-neoxanthin isomerase (epoxide-opening), EC 5.3.99.9
   9'-cis-Neoxanthin ⇌ 9-cis-Violaxanthin  (cytosol)
   Genes: 47715_._137_._peg_._168 or 47715_._137_._peg_._2447
Subsystem: Carotenoid biosynthesis

1. (Z)-phenylacetaldehyde-oxime hydro-lyase, EC 4.99.1.7
   (Z)-Phenylacetaldehyde oxime ⇌ H2O + Benzyl cyanide  (cytosol)
   Genes: 47715_._137_._peg_._2700
Subsystem: Cyanoamino acid metabolism

1. geranylgeranyl-diphosphate:isopentenyl-diphosphate transtransferase, EC 2.5.1.81
   Isopentenyldiphosphate + Geranylgeranyl diphosphate → PPi + H+ + pendp  (cytosol)
   Genes: (47715_._137_._peg_._202 or 47715_._137_._peg_._2406) or 47715_._137_._peg_._2405
Subsystem: ophiobolin F biosynthesis

1. Trichloroethanol:NAD+ oxidoreductase, EC 1.1.1.1
   NADH + H+ + Chloral hydrate ⇌ H2O + NAD + Trichloroethanol  (cytosol)
   Genes: 47715_._137_._peg_._1291 or 47715_._137_._peg_._508
Subsystem: Metabolism of xenobiotics by cytochrome P450

1. CMP-N-acetylneuraminate:alpha-N-acetylneuraminyl-2,3-beta-D-galactoside alpha-2,8-N-acetylneuraminyltransferase, EC 2.4.99.8
   CMP-N-acetylneuraminate + GM3 ⇌ CMP + H+ + GD3  (cytosol)
   Genes: 47715_._137_._peg_._913
2. D-Galactosyl-N-acetyl-D-galactosaminyl-(N-acetylneuraminyl)-D- galactosyl-D-glucosylceramide galactohydrolase, EC 3.2.1.23
   H2O + GM1 ⇌ Galactose + GM2  (cytosol)
   Genes: 47715_._137_._peg_._1785
Subsystem: Glycosphingolipid biosynthesis - ganglio series

1. 4-Carboxymuconolactone carboxy-lyase, EC 4.1.1.44
   H+ + 4-Carboxymuconolactone → CO2 + 3-oxoadipate-enol-lactone  (cytosol)
   Genes: 47715_._137_._peg_._2093 or 47715_._137_._peg_._2094
2. 4-hydroxybenzoate,NADH:oxygen oxidoreductase (1-hydroxylating, decarboxylating), EC 1.14.13.64
   H2O + NAD + CO2 + Quinol → NADH + O2 + 2 H+ + 4-Hydroxybenzoate  (cytosol)
Subsystem: Benzoate degradation

1. acyl-coenzyme A ligase, EC 6.2.1.3
   ATP + CoA + ocdca → PPi + AMP + H+ + strcoa  (cytosol)
   Genes: 47715_._137_._peg_._1402
2. acyl-coenzyme A ligase, EC 6.2.1.3
   ATP + CoA + Myristic acid → PPi + AMP + H+ + Myristoyl-CoA  (cytosol)
   Genes: 47715_._137_._peg_._1402
Subsystem: long-chain fatty acid activation

1. rxn02604, EC 3.2.1.119
   Mandelonitrile + Vicianose ⇌ H2O + (R)-Vicianin  (cytosol)
   Genes: 47715_._137_._peg_._2198 or 47715_._137_._peg_._2219 or 47715_._137_._peg_._536
Subsystem: vicianin bioactivation

1. rxn04658, EC 1.2.1.-
   NADPH + H+ + N2-Acetyl-L-aminoadipyl-delta-phosphate → NADP + Phosphate + N2-Acetyl-L-aminoadipate semialdehyde  (cytosol)
   Genes: 47715_._137_._peg_._1887
Subsystem: L-lysine biosynthesis V

1. 2-Oxoglutarate dehydrogenase complex, EC 1.2.1.M9, 1.2.4.2, 1.8.1.4
   NAD + CoA + 2-Oxoglutarate ⇌ NADH + CO2 + Succinyl-CoA  (cytosol)
   Genes: 47715_._137_._peg_._828
Subsystem: superpathway of cytosolic glycolysis (plants), pyruvate dehydrogenase and TCA cycle

1. 5-fluorouridine monophosphate:diphosphate phospho-alpha-D-ribosyl-transferase, EC 2.4.2.10
   PRPP + 5-FU ⇌ PPi + 5-Fluorouridine monophosphate  (cytosol)
   Genes: 47715_._137_._peg_._1176
2. 5'-deoxy-5-fluorocytidine aminohydrolase, EC 3.5.4.5
   H2O + H+ + 5'-Deoxy-5-fluorocytidine ⇌ NH3 + Doxifluridine  (cytosol)
   Genes: 47715_._137_._peg_._910
Subsystem: Drug metabolism - other enzymes

1. AMID5, EC 3.5.1.4
   H2O + Acrylamide → NH3 + Acrylate  (cytosol)
   Genes: 47715_._137_._peg_._3104
Subsystem: Styrene degradation

1. methyloxaloacetate carboxy-lyase (2-oxobutanoate-forming), EC 4.1.1.3
   CO2 + 2-Oxobutyrate ⇌ H+ + Methyloxaloacetate  (cytosol)
   Genes: 47715_._137_._peg_._1049
Subsystem: C5-Branched dibasic acid metabolism

1. 4-Hydroxyphenylpyruvate:oxygen oxidoreductase (decarboxylating), EC 1.2.3.13
   O2 + 2 p-hydroxyphenylpyruvate ⇌ 2 CO2 + 2 4-Hydroxyphenylacetate  (cytosol)
   Genes: 47715_._137_._peg_._1149 or 47715_._137_._peg_._175
2. 3,4-Dihydroxyphenylethyleneglycol:NAD+ oxidoreductase, EC 1.1.1.1
   NAD + 3,4-Dihydroxyphenylethyleneglycol ⇌ NADH + H+ + 3,4-Dihydroxymandelaldehyde  (cytosol)
   Genes: 47715_._137_._peg_._1291 or 47715_._137_._peg_._508
Subsystem: Tyrosine metabolism

1. ATP:Sedoheptulose 7-phosphate 1-phosphotransferase, EC 2.7.1.11
   ATP + Sedoheptulose7-phosphate ⇌ ADP + H+ + Sedoheptulose 1,7-bisphosphate  (cytosol)
   Genes: 47715_._137_._peg_._2313 or 47715_._137_._peg_._2102
Subsystem: sedoheptulose bisphosphate bypass

1. D-glucose-6-phosphate:NADP+ 1-oxidoreductase, EC 1.1.1.363, 1.1.1.49
   NADP + D-glucose-6-phosphate ⇌ NADPH + H+ + 6-phospho-D-glucono-1-5-lactone  (cytosol)
   Genes: 47715_._137_._peg_._1289
Subsystem: pentose phosphate pathway (oxidative branch) I

1. S-adenosyl-L-methionine:S-adenosyl-L-methionine 3-amino-3-carboxypropyltransferase, EC 2.5.1.43
   3 S-Adenosyl-L-methionine ⇌ 4 H+ + 3 5-Methylthioadenosine + Nicotianamine  (cytosol)
   Genes: 47715_._137_._peg_._794
Subsystem: 2'-deoxymugineic acid phytosiderophore biosynthesis

1. D-Arabinonate hydro-lyase, EC 4.2.1.5
   D-Arabinonate ⇌ H2O + 2-Dehydro-3-deoxy-D-xylonate  (cytosol)
   Genes: 47715_._137_._peg_._3071
Subsystem: superpathway of pentose and pentitol degradation

1. S-adenosyl-L-methionine:N,N-dimethylglycine N-methyltransferase, EC 2.1.1.-, 2.1.1.157, 2.1.1.161
   S-Adenosyl-homocysteine + H+ + BET → S-Adenosyl-L-methionine + Dimethylglycine  (cytosol)
2. S-adenosyl-L-methionine:sarcosine N-methyltransferase, EC 2.1.1.-, 2.1.1.156, 2.1.1.157
   S-Adenosyl-homocysteine + H+ + Dimethylglycine → S-Adenosyl-L-methionine + Sarcosine  (cytosol)
Subsystem: glycine betaine biosynthesis IV (from glycine)

1. 4-methyl-2-oxopentanoate:NAD+ oxidoreductase (CoA-mehtylpropanoylating), EC 1.2.1.25
   NAD + CoA + 4MOP → NADH + CO2 + Isovaleryl-CoA  (cytosol)
Subsystem: L-leucine degradation I

1. 1,4-dihydroxy-2-naphthoate octaprenyltransferase, EC 2.5.1.74
   1-4-Dihydroxy-2-naphthoate + Farnesylfarnesylgeraniol → CO2 + PPi + 2-Demethylmenaquinol 8  (cytosol)
2. S-adenosylmethione:2-demthylmenaquinole methyltransferase (menaquinone 8), EC 2.1.1.163
   S-Adenosyl-L-methionine + 2-Demethylmenaquinol 8 → S-Adenosyl-homocysteine + H+ + Menaquinol 8  (cytosol)
Subsystem: superpathway of chorismate metabolism

1. UDP-N-acetyl-D-glucosamine:undecaprenyl-phosphate N-acetyl-D-glucosamine phosphotransferase, EC 2.7.8.33
   UDP-N-acetylglucosamine + Undecaprenylphosphate → UMP + Undecaprenyl diphospho N-acetyl-glucosamine  (cytosol)
Subsystem: enterobacterial common antigen biosynthesis

1. UDP-N-acetyl-D-mannosamine:N-acetyl-beta-D-glucosaminyldiphosphoundecaprenol beta-1,4-N-acetylmannosaminyltransferase, EC 2.4.1.187
   UDP-N-acetyl-D-mannosamine + Undecaprenyl diphospho N-acetyl-glucosamine → UDP + N-Acetyl-beta-D-mannosaminyl-1,4-N-acetyl-D- glucosaminyldiphosphoundecaprenol  (cytosol)
Subsystem: poly(ribitol phosphate) wall teichoic acid biosynthesis I (B. subtilis)

1. (S)-3-methyl-2-oxopentanoate:NAD+ 2-oxidoreductase (CoA-methylbutanoylating), EC 1.2.1.-, 1.2.1.25
   NAD + CoA + 3MOP → NADH + CO2 + 2-Methylbutyryl-CoA  (cytosol)
Subsystem: L-isoleucine degradation I